Viral life cycle - HIV-1 - Escherichia coli B C3029
KEGG pathway ecob03250
Organism: Escherichia coli B C3029 (Prokaryotes > Bacteria > Enterobacteria > Escherichia)
Genes are placed on KEGG's reference pathway by orthology. The organism may not use every step.
Class: Genetic Information Processing > Information processing in viruses

[Genes]
C3029_20825: peptidylprolyl isomerase [K03767; EC 5.2.1.8]
